A KEGG organism pathway
Organism: Erythrobacter sp. JK5 (Prokaryotes > Bacteria > Alphaproteobacteria > Erythrobacter)
Genes are placed on KEGG's reference pathway by orthology. The organism may not use every step.

## Reactions
L-Asparagine => L-Aspartate. L-Asparagine + H2O <=> L-Aspartate + Ammonia (R00485, EC 3.5.1.1). Catalysed by L-asparaginase: KDC96_08535; L-asparaginase / beta-aspartyl-peptidase: KDC96_15785.
3-Cyano-L-alanine => gamma-Glutamyl-beta-cyanoalanine. 3-Cyano-L-alanine + L-Glutamate <=> gamma-Glutamyl-beta-cyanoalanine + H2O (R03970, EC 2.3.2.2). Catalysed by gamma-glutamyltranspeptidase / glutathione hydrolase: ggt (KDC96_12780).
3-Aminopropiononitrile => gamma-Glutamyl-beta-aminopropiononitrile. 3-Aminopropiononitrile + L-Glutamate <=> gamma-Glutamyl-beta-aminopropiononitrile + H2O (R03971, EC 2.3.2.2). Catalysed by gamma-glutamyltranspeptidase / glutathione hydrolase: ggt.
Dhurrin => (S)-4-Hydroxymandelonitrile. Dhurrin + H2O <=> (S)-4-Hydroxymandelonitrile + beta-D-Glucose (R10035, EC 3.2.1.21). Catalysed by beta-glucosidase: KDC96_00645, KDC96_00685, KDC96_16120.
Glycine <=> L-Serine. 5,10-Methylenetetrahydrofolate + Glycine + H2O <=> Tetrahydrofolate + L-Serine (R00945, EC 2.1.2.1). Catalysed by glycine hydroxymethyltransferase: KDC96_05390.
Prunasin => Mandelonitrile. Prunasin + H2O <=> Mandelonitrile + D-Glucose (R02558, EC 3.2.1.21). Catalysed by beta-glucosidase: KDC96_00645, KDC96_00685, KDC96_16120.
Amygdalin => Prunasin. Prunasin + D-Glucose <=> Amygdalin + H2O (R02985, EC 3.2.1.21). Catalysed by beta-glucosidase: KDC96_00645, KDC96_00685, KDC96_16120.
Lotaustralin => (2R)-2-Hydroxy-2-methylbutanenitrile. Lotaustralin + H2O <=> (2R)-2-Hydroxy-2-methylbutanenitrile + beta-D-Glucose (R10039, EC 3.2.1.21). Catalysed by beta-glucosidase: KDC96_00645, KDC96_00685, KDC96_16120.
Linamarin => Acetone cyanohydrin. Linamarin + H2O <=> Acetone cyanohydrin + beta-D-Glucose (R10040, EC 3.2.1.21). Catalysed by beta-glucosidase: KDC96_00645, KDC96_00685, KDC96_16120.

This pathway is Cyanoamino acid metabolism - Erythrobacter sp. JK5.
KEGG pathway eryt00460
Class: Metabolism > Metabolism of other amino acids
